One subsystem of Phenylobacterium-zucineum (paromita98/RECONSTRUCTION-OF-GENOME-SCALE-METABOLIC-MODEL), a genome-scale metabolic model of Phenylobacterium zucineum: 8 reactions and 5 genes.

1. glutathione gamma-glutamylaminopeptidase, EC 3.4.19.13
   H2O + GSH => L-Glutamate + Cys-Gly  (cytosol)
   Genes: NC_011144_1_550067_548661

2. L-Cysteine hydrogen-sulfide-lyase (deaminating; pyruvate-forming), EC 4.4.1.1, 4.2.1.15
   H2O + L-Cysteine => Pyruvate + H+ + NH3 + H2S  (cytosol)
   Genes: NC_011144_1_1662120_1661029 or NC_011144_1_1838926_1840059 or NC_011144_1_3358402_3359433 or NC_011144_1_67492_68616

3. L-Cystine L-Cysteine-lyase (deaminating), EC 4.4.1.1, 4.2.1.15
   H2O + L-Cystine <=> Pyruvate + NH3 + Thiocysteine  (cytosol)
   Genes: NC_011144_1_1662120_1661029 or NC_011144_1_1838926_1840059 or NC_011144_1_3358402_3359433 or NC_011144_1_67492_68616

4. Cystathionine L-homocysteine-lyase (deaminating), EC 4.4.1.13, 4.4.1.6, 4.4.1.8
   H2O + Cystathionine => Pyruvate + NH3 + Homocysteine  (cytosol)
   Genes: NC_011144_1_1662120_1661029 or NC_011144_1_1838926_1840059

5. Selenocystathionine L-homocysteine-lyase (deaminating), EC 4.4.1.13, 4.4.1.6, 4.4.1.8
   H2O + Selenocystathionine => Pyruvate + NH3 + Selenohomocysteine  (cytosol)
   Genes: NC_011144_1_1662120_1661029 or NC_011144_1_1838926_1840059

6. S-Alkyl-L-cysteine alkylthiol-lyase (deaminating), EC 4.4.1.13, 4.4.1.6, 4.4.1.8
   H+ + H2O + S-Alkyl-L-cysteine => Pyruvate + NH3 + Alkyl thiol  (cytosol)
   Genes: NC_011144_1_1662120_1661029 or NC_011144_1_1838926_1840059

7. RS-CH2-CH(NH3+)COO- thiol-lyase (deaminating), EC 4.4.1.13, 4.4.1.6, 4.4.1.8
   H+ + H2O + S-Aryl-L-cysteine => Pyruvate + NH3 + RSH  (cytosol)
   Genes: NC_011144_1_1662120_1661029 or NC_011144_1_1838926_1840059

8. L-cystathionine L-homocysteine-lyase (deaminating; pyruvate-forming), EC 4.4.1.13, 4.4.1.6, 4.4.1.8
   H2O + (2R)-2-azaniumyl-4-{[(2R)-2-azaniumyl-2-carboxylatoethyl]sulfanyl}butanoate => Pyruvate + NH3 + Homocysteine  (cytosol)
   Genes: NC_011144_1_1662120_1661029 or NC_011144_1_1838926_1840059

Subsystem: glutathione-mediated detoxification I